One subsystem of AGORA2 Actinobacillus pleuropneumoniae serovar 1 str 4074, a genome-scale metabolic model of Actinobacillus pleuropneumoniae serovar 1 str 4074, version 2.01: 15 reactions and 18 genes.

1. L-2-amino-3-oxobutanoate decarboxylation (spontaneous), EC 1.1.1.381
   L-2-amino-3-oxobutanoic acid + proton => ammonioacetone + Carbon dioxide  (cytosol)
   Genes: WP_005598153.1

2. aspartate kinase, irreversible
   L-aspartate + ATP => 4-Phospho-L-aspartate + ADP  (cytosol)
   Genes: 228399.5.273.peg or 228399.5.774.peg

3. aspartate-semialdehyde dehydrogenase, EC 1.2.1.11
   L-Aspartate 4-semialdehyde + Nicotinamide adenine dinucleotide phosphate + hydrogenphosphate <=> 4-Phospho-L-aspartate + proton + Nicotinamide adenine dinucleotide phosphate - reduced  (cytosol)
   Genes: 228399.5.1351_2.peg or 228399.5.20_2.peg

4. choline dehydrogenase, EC 1.1.1.-, 1.1.1.1
   Choline + Nicotinamide adenine dinucleotide => betaine aldehyde + proton + Nicotinamide adenine dinucleotide - reduced  (cytosol)
   Genes: APPSER1_RS10345 or APPSER1_RS05475

5. glycerate dehydrogenase, EC 1.1.1.29
   proton + 3-hydroxypyruvate + Nicotinamide adenine dinucleotide - reduced <=> D-glycerate + Nicotinamide adenine dinucleotide  (cytosol)
   Genes: APPSER1_RS00045 or DRF63_RS11075 [WP_043991678.1] or APPSER1_RS00045

6. Glycerate dehydrogenase (NADP), EC 1.1.1.79, 1.1.1.81
   proton + 3-hydroxypyruvate + Nicotinamide adenine dinucleotide phosphate - reduced <=> D-glycerate + Nicotinamide adenine dinucleotide phosphate  (cytosol)
   Genes: APPSER1_RS00045 or APPSER1_RS00045

7. homoserine dehydrogenase (NADH), EC 1.1.1.3
   L-homoserine + Nicotinamide adenine dinucleotide <=> L-Aspartate 4-semialdehyde + proton + Nicotinamide adenine dinucleotide - reduced  (cytosol)
   Genes: 228399.5.273_1.peg

8. homoserine dehydrogenase (NADPH), EC 1.1.1.3
   L-homoserine + Nicotinamide adenine dinucleotide phosphate <=> L-Aspartate 4-semialdehyde + proton + Nicotinamide adenine dinucleotide phosphate - reduced  (cytosol)
   Genes: 228399.5.273.peg

9. homoserine kinase, EC 2.7.1.39
   ATP + L-homoserine => ADP + proton + O-phosphonato-L-homoserine(2-)  (cytosol)
   Genes: 228399.5.272_6.peg

10. Threonine Synthase, EC 4.2.3.1
   Water + O-phosphonato-L-homoserine(2-) => hydrogenphosphate + L-threonine  (cytosol)
   Genes: 228399.5.1622.peg or 228399.5.292.peg

11. L-Threonine Deaminase, EC 4.3.1.19
   L-threonine => 2-Oxobutanoate + Ammonium  (cytosol)
   Genes: 228399.5.1575_3.peg

12. O-carbamoyl-L-serine ammonia-lyase (decarboxylating; pyruvate-forming)
   Water + proton + O-Carbamoyl-L-serine <=> Carbon dioxide + 2 Ammonium + Pyruvate  (cytosol)
   Genes: DRF63_RS04560 [WP_005597363.1]

13. Phosphoserine Transaminase, EC 2.6.1.52
   3-phosphonatooxypyruvate(3-) + L-glutamate => 2-Oxoglutarate + O-Phospho-L-serine  (cytosol)
   Genes: 228399.5.766_2.peg

14. Phosphoserine Phosphatase (L-Serine), EC 3.1.3.3
   Water + O-Phospho-L-serine => hydrogenphosphate + L-serine  (cytosol)
   Genes: 228399.5.1357_4.peg

15. Glycine Hydroxymethyltransferase, Reversible, EC 2.1.2.1
   L-serine + 5,6,7,8-Tetrahydrofolate <=> Glycine + Water + 5,10-Methylenetetrahydrofolate  (cytosol)
   Genes: 228399.5.233.peg

Genes: WP_005598153.1, 228399.5.1351_2.peg, 228399.5.20_2.peg, 228399.5.273.peg, 228399.5.774.peg, APPSER1_RS10345, APPSER1_RS05475, 228399.5.233.peg, APPSER1_RS00045, DRF63_RS11075, 228399.5.273_1.peg, 228399.5.272_6.peg, DRF63_RS04560, 228399.5.766_2.peg, 228399.5.1357_4.peg, 228399.5.1575_3.peg, 228399.5.1622.peg, 228399.5.292.peg

Subsystem: Glycine, serine, alanine, and threonine metabolism